Reactions with no subsystem in an organism or community that the file does not name (part 2 of 3)
Subsystem of Model Exported from COBRA Toolbox (duartetorreserick/Genome-scale_metabolic_reconstruction), a genome-scale metabolic model of an organism or community that the file does not name. It holds 317 reactions and 411 genes.

reaction | equation | compartment | EC | gene rule | PMID
GLYCEROL-1-PHOSPHATASE-RXN-GLYCEROL-3P/WATER//GLYCEROL/Pi.31. | H2O + sn-glycerol 3-phosphate -> phosphate + glycerol | cytosol | - | G_PHVUL.003G145800 [PHVUL.003G145800] or G_PHVUL.003G145700 [PHVUL.003G145700] | -
RXN-15510 | 2-phospho-D-glycerate + a [protein]-Npi-phospho-L-histidine <-> 2,3-diphospho-D-glycerate + a [protein]-L-histidine | cytosol | - | G_PHVUL.009G029000 [PHVUL.009G029000] or G_PHVUL.008G171600 [PHVUL.008G171600] or G_PHVUL.004G070300 [PHVUL.004G070300] or G_PHVUL.007G182800 [PHVUL.007G182800] or G_PHVUL.002G261600 [PHVUL.002G261600] | -
RXN-14024-DATP/WATER//DAMP/Pi/PROTON.27. | 2 H2O + dATP -> 2 H+ + 2 phosphate + dAMP | cytosol | - | G_PHVUL.002G120700 [PHVUL.002G120700] or G_PHVUL.002G084900 [PHVUL.002G084900] or G_PHVUL.006G017211 [PHVUL.006G017211] or G_PHVUL.001G096900 [PHVUL.001G096900] or G_PHVUL.001G100100 [PHVUL.001G100100] or G_PHVUL.001G099900 [PHVUL.001G099900] or G_PHVUL.004G077550 [PHVUL.004G077550] or G_PHVUL.003G279000 [PHVUL.003G279000] or G_PHVUL.003G202500 [PHVUL.003G202500] | -
NUCLEOTIDE-PYROPHOSPHATASE-RXN-DATP/WATER//DAMP/PPI/PROTON.28. | H2O + dATP <-> H+ + diphosphate + dAMP | cytosol | - | G_PHVUL.003G210800 [PHVUL.003G210800] or G_PHVUL.011G014800 [PHVUL.011G014800] or G_PHVUL.004G176900 [PHVUL.004G176900] or G_PHVUL.007G236950 [PHVUL.007G236950] or G_PHVUL.002G303900 [PHVUL.002G303900] | -
RXN-17753 | carbamoyl phosphate -> H+ + phosphate + cyanate | cytosol | - | - | -
Cyanate aminohydrolase | 3 H+ + hydrogencarbonate + cyanate -> 2 CO2 + ammonium | cytosol | 4.2.1.104 | G_PHVUL.007G275000 [PHVUL.007G275000] | -
RXN-11469-CPD-7727/WATER//CPD-693/GLC/PROTON.35. | H2O + beta-D-glucopyranosyl abscisate -> H+ + beta-D-glucopyranose + 2-cis-abscisate | cytosol | - | - | -
(2E,6E)-farnesol:NAD+ 1-oxidoreductase | NAD+ + (2E,6E)-farnesol <-> H+ + NADH + (2E,6E)-farnesal | cytosol | 1.1.1.354 | G_PHVUL.009G064000 [PHVUL.009G064000] or G_PHVUL.011G038600 [PHVUL.011G038600] or G_PHVUL.006G222201 [PHVUL.006G222201] or G_PHVUL.001G167100 [PHVUL.001G167100] or G_PHVUL.001G067300 [PHVUL.001G067300] or G_PHVUL.001G064000 [PHVUL.001G064000] or G_PHVUL.007G154200 [PHVUL.007G154200] or G_PHVUL.004G136700 [PHVUL.004G136700] or G_PHVUL.008G207900 [PHVUL.008G207900] or G_PHVUL.008G207800 [PHVUL.008G207800] or G_PHVUL.008G207700 [PHVUL.008G207700] or G_PHVUL.008G104700 [PHVUL.008G104700] or G_PHVUL.L002337 [PHVUL.L002337] or G_PHVUL.011G018000 [PHVUL.011G018000] or G_PHVUL.009G134700 [PHVUL.009G134700] or G_PHVUL.009G149500 [PHVUL.009G149500] | -
THIOESTER-RXN-PROPIONYL-COA/WATER//PROPIONATE/CO-A/PROTON.44. | H2O + propanoyl-CoA -> H+ + CoA + propanoate | cytosol | - | G_PHVUL.008G050200 [PHVUL.008G050200] or G_PHVUL.008G065700 [PHVUL.008G065700] or G_PHVUL.008G073300 [PHVUL.008G073300] or G_PHVUL.008G263600 [PHVUL.008G263600] or G_PHVUL.009G160000 [PHVUL.009G160000] or G_PHVUL.003G058900 [PHVUL.003G058900] or G_PHVUL.010G148100 [PHVUL.010G148100] or G_PHVUL.010G093700 [PHVUL.010G093700] or G_PHVUL.010G098200 [PHVUL.010G098200] | -
RXN-14014-DELTA1-PIPERIDEINE-2-6-DICARBOXYLATE/NADP/WATER//CPD-14443/NADPH/PROTON.72. | H+ + (2S,4S)-4-hydroxy-2,3,4,5-tetrahydrodipicolinate + NADPH -> H2O + (S)-2,3,4,5-tetrahydrodipicolinate + NADP+ | cytosol | - | G_PHVUL.010G108900 [PHVUL.010G108900] or G_PHVUL.007G066600 [PHVUL.007G066600] or G_PHVUL.001G003100 [PHVUL.001G003100] | -
ACYL-COA-HYDROLASE-RXN-CPD-17624/WATER//OCTADEC-9-ENE-118-DIOIC-ACID/CO-A/PROTON.58. | H2O + omega-carboxy-(9Z)-octadec-9-enoyl-CoA -> H+ + CoA + alpha,omega-9Z-octadecenedioate | cytosol | - | G_PHVUL.010G098200 [PHVUL.010G098200] or G_PHVUL.010G093700 [PHVUL.010G093700] or G_PHVUL.010G148100 [PHVUL.010G148100] or G_PHVUL.003G058900 [PHVUL.003G058900] or G_PHVUL.009G160000 [PHVUL.009G160000] or G_PHVUL.008G263600 [PHVUL.008G263600] or G_PHVUL.008G073300 [PHVUL.008G073300] or G_PHVUL.008G065700 [PHVUL.008G065700] or G_PHVUL.008G050200 [PHVUL.008G050200] | -
RXN-18194 | a 2-[(omega-methylsulfanyl)alkyl]malate <-> H2O + a 2-[(omega-methylsulfanyl)alkyl]maleate | cytosol | - | G_PHVUL.010G153800 [PHVUL.010G153800] or G_PHVUL.007G232000 [PHVUL.007G232000] | -
RXN-18195 | H2O + a 2-[(omega-methylsulfanyl)alkyl]maleate <-> a 3-[(omega-methylsulfanyl)alkyl]malate | cytosol | - | G_PHVUL.010G153800 [PHVUL.010G153800] or G_PHVUL.007G232000 [PHVUL.007G232000] | -
RXN-18196 | a 2-[(omega-methylsulfanyl)alkyl]malate <-> a 3-[(omega-methylsulfanyl)alkyl]malate | cytosol | 4.2.1.170 | G_PHVUL.007G232000 [PHVUL.007G232000] or G_PHVUL.010G153800 [PHVUL.010G153800] | -
L-Histidinol:NAD+ oxidoreductase | H2O + 2 NAD+ + histidinol -> 3 H+ + 2 NADH + L-histidine | cytosol | 1.1.1.23 | G_PHVUL.002G198300 [PHVUL.002G198300] or G_PHVUL.006G126900 [PHVUL.006G126900] | -
RXN66-18-CPD-8613/NADP//CPD-8614/CARBON-DIOXIDE/NADPH.45. | NADP+ + 4alpha-carboxy-4beta-methyl-5alpha-cholesta-8-en-3beta-ol <-> NADPH + CO2 + 4alpha-methyl-5alpha-cholesta-8-en-3-one | cytosol | - | G_PHVUL.001G000700 [PHVUL.001G000700] or G_PHVUL.011G053200 [PHVUL.011G053200] or G_PHVUL.009G084200 [PHVUL.009G084200] | -
RXN66-18-CPD-8613/NAD//CPD-8614/CARBON-DIOXIDE/NADH.43. | NAD+ + 4alpha-carboxy-4beta-methyl-5alpha-cholesta-8-en-3beta-ol <-> NADH + CO2 + 4alpha-methyl-5alpha-cholesta-8-en-3-one | cytosol | - | G_PHVUL.001G000700 [PHVUL.001G000700] or G_PHVUL.011G053200 [PHVUL.011G053200] or G_PHVUL.009G084200 [PHVUL.009G084200] | -
DIHYDROFOLATEREDUCT-RXN-THF/NADP//DIHYDROFOLATE/NADPH/PROTON.37. | H+ + NADPH + 7,8-dihydrofolate monoglutamate -> NADP+ + 5,6,7,8-tetrahydrofolate | cytosol | - | G_PHVUL.009G022100 [PHVUL.009G022100] or G_PHVUL.011G043000 [PHVUL.011G043000] or G_PHVUL.008G178800 [PHVUL.008G178800] or G_PHVUL.001G102300 [PHVUL.001G102300] | -
ACYL-COA-HYDROLASE-RXN-CPD-17621/WATER//16-HYDROXYPALMITATE/CO-A/PROTON.49. | H2O + 16-hydroxypalmitoyl-CoA -> H+ + CoA + 16-hydroxypalmitate | cytosol | - | G_PHVUL.010G098200 [PHVUL.010G098200] or G_PHVUL.010G093700 [PHVUL.010G093700] or G_PHVUL.010G148100 [PHVUL.010G148100] or G_PHVUL.003G058900 [PHVUL.003G058900] or G_PHVUL.009G160000 [PHVUL.009G160000] or G_PHVUL.008G263600 [PHVUL.008G263600] or G_PHVUL.008G073300 [PHVUL.008G073300] or G_PHVUL.008G065700 [PHVUL.008G065700] or G_PHVUL.008G050200 [PHVUL.008G050200] | -
RXN-12078-GALACTITOL/NADP//ALPHA-D-GALACTOSE/NADPH/PROTON.48. | NADP+ + galactitol <-> H+ + NADPH + alpha-D-galactopyranose | cytosol | - | G_PHVUL.010G016600 [PHVUL.010G016600] or G_PHVUL.010G016900 [PHVUL.010G016900] or G_PHVUL.010G017000 [PHVUL.010G017000] or G_PHVUL.010G017400 [PHVUL.010G017400] or G_PHVUL.010G016700 [PHVUL.010G016700] or G_PHVUL.010G017200 [PHVUL.010G017200] or G_PHVUL.010G017300 [PHVUL.010G017300] or G_PHVUL.010G016800 [PHVUL.010G016800] or G_PHVUL.010G017100 [PHVUL.010G017100] or G_PHVUL.011G007600 [PHVUL.011G007600] or G_PHVUL.008G091300 [PHVUL.008G091300] | -
RXN-14409-CPD-15590//ALPHA-D-GALACTOSE.29. | aldehydo-D-galactose <-> alpha-D-galactopyranose | cytosol | - | - | -
RXN-14760-CPD-15643/NADP//CPD-15642/NADPH/PROTON.39. | NADP+ + UDP-N-acetyl-beta-L-pneumosamine <-> H+ + NADPH + UDP-2-acetamido-2,6-dideoxy-beta-L-lyxo-4-hexulose | cytosol | - | G_PHVUL.001G101300 [PHVUL.001G101300] | -
RXN-14760-CPD-15643/NAD//CPD-15642/NADH/PROTON.37. | NAD+ + UDP-N-acetyl-beta-L-pneumosamine <-> H+ + NADH + UDP-2-acetamido-2,6-dideoxy-beta-L-lyxo-4-hexulose | cytosol | - | G_PHVUL.001G101300 [PHVUL.001G101300] | -
RXN-11356-CPD-7526/UBIQUINONE-6//CPD-7524/UBIQUINOL-30.45. | ubiquinone-6 + 9,9'-di-cis-zeta-carotene -> 7,9,9'-cis-neurosporene + ubiquinol-6 | cytosol | - | G_PHVUL.007G186000 [PHVUL.007G186000] | -
RXN-11357-CPD-7524/UBIQUINONE-6//CPD-7496/UBIQUINOL-30.45. | 7,9,9'-cis-neurosporene + ubiquinone-6 -> prolycopene + ubiquinol-6 | cytosol | - | G_PHVUL.007G186000 [PHVUL.007G186000] | -
RXN-12242-CPD-7526/UBIQUINONE-6//CPD-7496/UBIQUINOL-30.45. | 2 ubiquinone-6 + 9,9'-di-cis-zeta-carotene <-> prolycopene + 2 ubiquinol-6 | cytosol | - | G_PHVUL.007G186000 [PHVUL.007G186000] | -
RXNQT-1 | ADP + phosphate + glutaryl-CoA -> ATP + CoA + glutarate | cytosol | 6.2.1.- | - | -
RXNQT-2 | an oxidized electron carrier + glutarate -> a reduced two electron carrier + (E)-glutaconate | cytosol | 1.3.-.- | - | -
NADPH dehydrogenase | H+ + NADPH + an oxidized electron carrier <-> NADP+ + a reduced two electron carrier | cytosol | 1.6.99.1 | G_PHVUL.003G263200 [PHVUL.003G263200] or G_PHVUL.002G108000 [PHVUL.002G108000] | -
DPNH diaphorase | H+ + NADH + an oxidized electron carrier <-> NAD+ + a reduced two electron carrier | cytosol | 1.6.99.3 | G_PHVUL.003G234500 [PHVUL.003G234500] or G_PHVUL.009G072400 [PHVUL.009G072400] or G_PHVUL.009G076900 [PHVUL.009G076900] or G_PHVUL.005G179400 [PHVUL.005G179400] or G_PHVUL.011G056532 [PHVUL.011G056532] or G_PHVUL.011G124215 [PHVUL.011G124215] or G_PHVUL.008G260300 [PHVUL.008G260300] or G_PHVUL.007G274700 [PHVUL.007G274700] or G_PHVUL.001G229000 [PHVUL.001G229000] or G_PHVUL.001G033900 [PHVUL.001G033900] or G_PHVUL.006G187900 [PHVUL.006G187900] or G_PHVUL.L002046 [PHVUL.L002046] or G_PHVUL.002G286100 [PHVUL.002G286100] | -
RXNQT-3 | H2O + (E)-glutaconate -> (R)-2-hydroxyglutarate | cytosol | 4.2.1.- | - | -
RXN-15029-CPD-7733/NADPH/OXYGEN-MOLECULE/PROTON//CPD-15913/NADP/WATER.60. | H+ + NADPH + oxygen + aurachin C -> H2O + NADP+ + aurachin C epoxide | cytosol | - | G_PHVUL.007G016700 [PHVUL.007G016700] or G_PHVUL.001G053900 [PHVUL.001G053900] or G_PHVUL.002G000800 [PHVUL.002G000800] | -
2-oxoisocaproate dehydrogenase | H+ + (S)-3-methyl-2-oxopentanoate + a [BCAA dehydrogenase E2 protein] N6-lipoyl-L-lysine <-> CO2 + an [apo BCAA dehydrogenase E2 protein] N6-S-[2-methylbutanoyl]dihydrolipoyl-L-lysine | cytosol | 1.2.4.4 | - | -
MBCOA-DHLIPOAMIDE-RXN | 2-methylbutanoyl-CoA + an [apo BCAA dehydrogenase E2 protein] N6-dihydrolipoyl-L-lysine <-> CoA + an [apo BCAA dehydrogenase E2 protein] N6-S-[2-methylbutanoyl]dihydrolipoyl-L-lysine | cytosol | 2.3.1.168 | - | -
NUCLEOSIDE-TRIPHOSPHATASE-RXN-DATP/WATER//DADP/Pi/PROTON.27. | H2O + dATP -> H+ + phosphate + dADP | cytosol | - | G_PHVUL.005G092700 [PHVUL.005G092700] or G_PHVUL.002G116601 [PHVUL.002G116601] or G_PHVUL.003G202500 [PHVUL.003G202500] or G_PHVUL.003G279000 [PHVUL.003G279000] or G_PHVUL.004G077550 [PHVUL.004G077550] or G_PHVUL.001G099900 [PHVUL.001G099900] or G_PHVUL.001G100100 [PHVUL.001G100100] or G_PHVUL.001G096900 [PHVUL.001G096900] or G_PHVUL.006G017211 [PHVUL.006G017211] or G_PHVUL.002G084900 [PHVUL.002G084900] or G_PHVUL.002G120700 [PHVUL.002G120700] | -
NUCLEOSIDE-DIPHOSPHATASE-RXN-DADP/WATER//DAMP/Pi/PROTON.27. | H2O + dADP -> H+ + phosphate + dAMP | cytosol | - | G_PHVUL.003G202500 [PHVUL.003G202500] or G_PHVUL.003G279000 [PHVUL.003G279000] or G_PHVUL.004G077550 [PHVUL.004G077550] or G_PHVUL.001G099900 [PHVUL.001G099900] or G_PHVUL.001G100100 [PHVUL.001G100100] or G_PHVUL.001G096900 [PHVUL.001G096900] or G_PHVUL.006G017211 [PHVUL.006G017211] or G_PHVUL.002G084900 [PHVUL.002G084900] or G_PHVUL.002G120700 [PHVUL.002G120700] | -
RXN-17127 | ATP + (R)-lipoate + a [lipoyl-carrier protein]-L-lysine -> H+ + AMP + diphosphate + a [lipoyl-carrier protein]-N6-[(R)-lipoyl]-L-lysine | cytosol | 6.3.1.20 | G_PHVUL.008G037200 [PHVUL.008G037200] | -
ENOYL-ACP-REDUCT-NADPH-RXN-Arachidoyl-ACPs/NADP//NADPH/trans-delta2-arachidoyl-ACPs/PROTON.64. | H+ + NADPH + a (2E)-icos-2-enoyl-[acp] -> NADP+ + an arachidoyl-[acp] | cytosol | - | G_PHVUL.L001386 [PHVUL.L001386] | -
PYRROLINECARBREDUCT-RXN-PRO/NADP//L-DELTA1-PYRROLINE_5-CARBOXYLATE/NADPH/PROTON.56. | 2 H+ + NADPH + (S)-1-pyrroline-5-carboxylate -> NADP+ + L-proline | cytosol | - | G_PHVUL.001G124300 [PHVUL.001G124300] | -
PYRROLINE-2-CARBOXYLATE-REDUCTASE-RXN-PRO/NAD//DELTA1-PYRROLINE_2-CARBOXYLATE/NADH/PROTON.52. | NAD+ + L-proline <-> 2 H+ + NADH + 1-pyrroline-2-carboxylate | cytosol | - | G_PHVUL.007G075300 [PHVUL.007G075300] | -
PYRROLINE-2-CARBOXYLATE-REDUCTASE-RXN-PRO/NADP//DELTA1-PYRROLINE_2-CARBOXYLATE/NADPH/PROTON.54. | NADP+ + L-proline <-> 2 H+ + NADPH + 1-pyrroline-2-carboxylate | cytosol | - | G_PHVUL.007G075300 [PHVUL.007G075300] | -
RXN-7763-CPD-7025/CTP//PHYTYL-PYROPHOSPHATE/CDP.39. | CTP + phytyl monophosphate -> phytyl diphosphate + CDP | cytosol | - | - | -
RXN-13398 | 2 H+ + 2 NADPH + 2 oxygen + chlorophyllide a -> 3 H2O + 2 NADP+ + chlorophyllide b | cytosol | 1.14.13.122 | G_PHVUL.008G167850 [PHVUL.008G167850] or G_PHVUL.008G161000 [PHVUL.008G161000] or G_PHVUL.L001769 [PHVUL.L001769] | -
RXN-14409-CPD-15590//GALACTOSE.21. | aldehydo-D-galactose <-> beta-D-galactopyranose | cytosol | - | - | -
RXN-12078-GALACTITOL/NADP//GALACTOSE/NADPH/PROTON.40. | NADP+ + galactitol <-> H+ + NADPH + beta-D-galactopyranose | cytosol | - | G_PHVUL.010G016600 [PHVUL.010G016600] or G_PHVUL.010G016900 [PHVUL.010G016900] or G_PHVUL.010G017000 [PHVUL.010G017000] or G_PHVUL.010G017400 [PHVUL.010G017400] or G_PHVUL.010G016700 [PHVUL.010G016700] or G_PHVUL.010G017200 [PHVUL.010G017200] or G_PHVUL.010G017300 [PHVUL.010G017300] or G_PHVUL.010G016800 [PHVUL.010G016800] or G_PHVUL.010G017100 [PHVUL.010G017100] or G_PHVUL.011G007600 [PHVUL.011G007600] or G_PHVUL.008G091300 [PHVUL.008G091300] | -
PYRUVATE-DECARBOXYLASE-RXN-2-OXOBUTANOATE/PROTON//CPD-665/CARBON-DIOXIDE.46. | H+ + 2-oxobutanoate -> CO2 + 1-propanal | cytosol | - | G_PHVUL.010G078000 [PHVUL.010G078000] or G_PHVUL.008G095400 [PHVUL.008G095400] or G_PHVUL.006G177600 [PHVUL.006G177600] | -
RXN-4142-CPD-665/NAD/WATER//PROPIONATE/NADH/PROTON.42. | H2O + NAD+ + 1-propanal -> 2 H+ + NADH + propanoate | cytosol | - | G_PHVUL.L009143 [PHVUL.L009143] or G_PHVUL.002G275200 [PHVUL.002G275200] or G_PHVUL.001G072600 [PHVUL.001G072600] or G_PHVUL.004G018000 [PHVUL.004G018000] or G_PHVUL.011G059400 [PHVUL.011G059400] or G_PHVUL.009G226700 [PHVUL.009G226700] or G_PHVUL.009G126400 [PHVUL.009G126400] or G_PHVUL.003G258500 [PHVUL.003G258500] or G_PHVUL.003G113500 [PHVUL.003G113500] or G_PHVUL.003G199100 [PHVUL.003G199100] or G_PHVUL.003G052500 [PHVUL.003G052500] or G_PHVUL.002G314000 [PHVUL.002G314000] or G_PHVUL.002G072100 [PHVUL.002G072100] or G_PHVUL.002G314100 [PHVUL.002G314100] or G_PHVUL.004G162300 [PHVUL.004G162300] or G_PHVUL.004G162200 [PHVUL.004G162200] | -
PHOSMANMUT-RXN-MANNOSE-1P//MANNOSE-6P.23. | alpha-D-mannopyranose 6-phosphate -> alpha-D-mannose 1-phosphate | cytosol | - | G_PHVUL.008G068100 [PHVUL.008G068100] or G_PHVUL.007G094900 [PHVUL.007G094900] or G_PHVUL.002G096000 [PHVUL.002G096000] | -
RXN-16302 | a [protein]-L-lysine + an [E1 ubiquitin-activating enzyme]-S-ubiquitinyl-L-cysteine <-> H+ + a [protein]-N6-monoubiquitinyl-L-lysine + an [E1 ubiquitin-activating enzyme]-L-cysteine | cytosol | 2.3.2.24 | G_PHVUL.002G183500 [PHVUL.002G183500] or G_PHVUL.002G233800 [PHVUL.002G233800] or G_PHVUL.002G320000 [PHVUL.002G320000] or G_PHVUL.006G185400 [PHVUL.006G185400] or G_PHVUL.001G193800 [PHVUL.001G193800] or G_PHVUL.007G018800 [PHVUL.007G018800] or G_PHVUL.007G270100 [PHVUL.007G270100] or G_PHVUL.011G157600 [PHVUL.011G157600] or G_PHVUL.005G072300 [PHVUL.005G072300] or G_PHVUL.003G020400 [PHVUL.003G020400] or G_PHVUL.003G115300 [PHVUL.003G115300] or G_PHVUL.003G115400 [PHVUL.003G115400] | -
RXN-7763-CPD-7025/DCTP//PHYTYL-PYROPHOSPHATE/DCDP.41. | dCTP + phytyl monophosphate -> phytyl diphosphate + dCDP | cytosol | - | - | -
D-ribose 5-phosphate,D-glyceraldehyde 3-phosphate pyridoxal 5'-phosphate-lyase | ammonium + D-ribose 5-phosphate + D-glyceraldehyde 3-phosphate <-> H+ + 4 H2O + phosphate + pyridoxal 5'-phosphate | cytosol | - | G_PHVUL.010G001900 [PHVUL.010G001900] or G_PHVUL.006G171100 [PHVUL.006G171100] | -
RXN-12590-CPD-15895/GAP/AMMONIUM//PYRIDOXAL_PHOSPHATE/Pi/PROTON/WATER.60. | ammonium + aldehydo-D-ribose 5-phosphate + D-glyceraldehyde 3-phosphate <-> H+ + 4 H2O + phosphate + pyridoxal 5'-phosphate | cytosol | - | G_PHVUL.010G001900 [PHVUL.010G001900] or G_PHVUL.006G171100 [PHVUL.006G171100] | -
1.1.1.51-RXN-TESTOSTERONE/NAD//ANDROST4ENE/NADH/PROTON.42. | NAD+ + testosterone <-> H+ + NADH + androst-4-ene-3,17-dione | cytosol | - | G_PHVUL.009G067700 [PHVUL.009G067700] or G_PHVUL.001G216000 [PHVUL.001G216000] or G_PHVUL.001G216200 [PHVUL.001G216200] or G_PHVUL.001G216100 [PHVUL.001G216100] | -
1.3.99.5-RXN-CPD-342/NADP//ANDROST4ENE/NADPH/PROTON.39. | H+ + NADPH + androst-4-ene-3,17-dione -> NADP+ + 5alpha-androstane-3,17-dione | cytosol | - | G_PHVUL.008G108600 [PHVUL.008G108600] or G_PHVUL.004G094000 [PHVUL.004G094000] or G_PHVUL.004G094100 [PHVUL.004G094100] | -
NUCLEOSIDE-TRIPHOSPHATASE-RXN-DUTP/WATER//DUDP/Pi/PROTON.27. | H2O + dUTP -> H+ + phosphate + dUDP | cytosol | - | G_PHVUL.005G092700 [PHVUL.005G092700] or G_PHVUL.002G116601 [PHVUL.002G116601] or G_PHVUL.003G202500 [PHVUL.003G202500] or G_PHVUL.003G279000 [PHVUL.003G279000] or G_PHVUL.004G077550 [PHVUL.004G077550] or G_PHVUL.001G099900 [PHVUL.001G099900] or G_PHVUL.001G100100 [PHVUL.001G100100] or G_PHVUL.001G096900 [PHVUL.001G096900] or G_PHVUL.006G017211 [PHVUL.006G017211] or G_PHVUL.002G084900 [PHVUL.002G084900] or G_PHVUL.002G120700 [PHVUL.002G120700] | -
NUCLEOSIDE-DIPHOSPHATASE-RXN-DUDP/WATER//DUMP/Pi/PROTON.27. | H2O + dUDP -> H+ + phosphate + dUMP | cytosol | - | G_PHVUL.003G202500 [PHVUL.003G202500] or G_PHVUL.003G279000 [PHVUL.003G279000] or G_PHVUL.004G077550 [PHVUL.004G077550] or G_PHVUL.001G099900 [PHVUL.001G099900] or G_PHVUL.001G100100 [PHVUL.001G100100] or G_PHVUL.001G096900 [PHVUL.001G096900] or G_PHVUL.006G017211 [PHVUL.006G017211] or G_PHVUL.002G084900 [PHVUL.002G084900] or G_PHVUL.002G120700 [PHVUL.002G120700] | -
RXN-18031 | carbonic acid <-> H+ + hydrogencarbonate | cytosol | - | - | -
RXN-19659 | H+ + H2O + carbamate <-> ammonium + hydrogencarbonate | cytosol | - | - | -
RXN-13926-CPD-8619/NAD//CPD-8620/CARBON-DIOXIDE/NADH.43. | NAD+ + 4alpha-carboxy-5alpha-cholesta-8-en-3beta-ol -> NADH + CO2 + 5alpha-cholesta-8-en-3-one | cytosol | - | G_PHVUL.009G084200 [PHVUL.009G084200] or G_PHVUL.011G053200 [PHVUL.011G053200] or G_PHVUL.001G000700 [PHVUL.001G000700] | -
RXN66-23-CPD-8619/NAD//CPD-8620/CARBON-DIOXIDE/NADH.43. | NAD+ + 4alpha-carboxy-5alpha-cholesta-8-en-3beta-ol <-> NADH + CO2 + 5alpha-cholesta-8-en-3-one | cytosol | - | G_PHVUL.001G000700 [PHVUL.001G000700] or G_PHVUL.011G053200 [PHVUL.011G053200] or G_PHVUL.009G084200 [PHVUL.009G084200] | -
RXN66-23-CPD-8619/NADP//CPD-8620/CARBON-DIOXIDE/NADPH.45. | NADP+ + 4alpha-carboxy-5alpha-cholesta-8-en-3beta-ol <-> NADPH + CO2 + 5alpha-cholesta-8-en-3-one | cytosol | - | G_PHVUL.001G000700 [PHVUL.001G000700] or G_PHVUL.011G053200 [PHVUL.011G053200] or G_PHVUL.009G084200 [PHVUL.009G084200] | -
(-)-secoisolariciresinol:NAD+ oxidoreductase | 2 NAD+ + (-)-secoisolariciresinol <-> 2 H+ + 2 NADH + (-)-matairesinol | cytosol | 1.1.1.331 | G_PHVUL.008G022500 [PHVUL.008G022500] | -
RXN-17335-CPD-7733/NADPH/OXYGEN-MOLECULE/PROTON//CPD-18733/NADP/WATER.60. | H+ + NADPH + oxygen + aurachin C <-> H2O + NADP+ + 4-hydroxy-2-methyl-3-oxo-4-farnesyl-3,4-dihydroquinoline-1-oxide | cytosol | - | G_PHVUL.002G000800 [PHVUL.002G000800] or G_PHVUL.001G053900 [PHVUL.001G053900] or G_PHVUL.007G016700 [PHVUL.007G016700] | -
RXN-17335-CPD-7733/NADH/OXYGEN-MOLECULE/PROTON//CPD-18733/NAD/WATER.58. | H+ + NADH + oxygen + aurachin C <-> H2O + NAD+ + 4-hydroxy-2-methyl-3-oxo-4-farnesyl-3,4-dihydroquinoline-1-oxide | cytosol | - | G_PHVUL.002G000800 [PHVUL.002G000800] or G_PHVUL.001G053900 [PHVUL.001G053900] or G_PHVUL.007G016700 [PHVUL.007G016700] | -
RXN-14024-GTP/WATER//GMP/Pi/PROTON.25. | 2 H2O + GTP -> 2 H+ + 2 phosphate + GMP | cytosol | - | G_PHVUL.002G120700 [PHVUL.002G120700] or G_PHVUL.002G084900 [PHVUL.002G084900] or G_PHVUL.006G017211 [PHVUL.006G017211] or G_PHVUL.001G096900 [PHVUL.001G096900] or G_PHVUL.001G100100 [PHVUL.001G100100] or G_PHVUL.001G099900 [PHVUL.001G099900] or G_PHVUL.004G077550 [PHVUL.004G077550] or G_PHVUL.003G279000 [PHVUL.003G279000] or G_PHVUL.003G202500 [PHVUL.003G202500] | -
NUCLEOTIDE-PYROPHOSPHATASE-RXN-GTP/WATER//GMP/PPI/PROTON.26. | H2O + GTP <-> H+ + diphosphate + GMP | cytosol | - | G_PHVUL.003G210800 [PHVUL.003G210800] or G_PHVUL.011G014800 [PHVUL.011G014800] or G_PHVUL.004G176900 [PHVUL.004G176900] or G_PHVUL.007G236950 [PHVUL.007G236950] or G_PHVUL.002G303900 [PHVUL.002G303900] | -
3-isopropylmalate dehydrogenase | NAD+ + (2R,3S)-3-isopropylmalate -> NADH + CO2 + 4-methyl-2-oxopentanoate | cytosol | 1.1.1.85 | G_PHVUL.009G144500 [PHVUL.009G144500] or G_PHVUL.005G181600 [PHVUL.005G181600] or G_PHVUL.011G145300 [PHVUL.011G145300] or G_PHVUL.004G151000 [PHVUL.004G151000] | -
GALACTONOLACTONE-DEHYDROGENASE-RXN-CPD-330/Oxidized-cytochromes-C4//ASCORBATE/Reduced-cytochromes-C4/PROTON.73. | L-galactono-1,4-lactone + 2 an oxidized cytochrome c4 -> 3 H+ + L-ascorbate + 2 a reduced cytochrome c4 | cytosol | - | G_PHVUL.007G247900 [PHVUL.007G247900] | -
RXN-12876-ASCORBATE/Oxidized-cytochromes-C4//L-DEHYDRO-ASCORBATE/Reduced-cytochromes-C4/PROTON.85. | L-ascorbate + 2 an oxidized cytochrome c4 -> H+ + L-dehydro-ascorbate + 2 a reduced cytochrome c4 | cytosol | - | - | -
RXN-12876-ASCORBATE/Cytochromes-C554-Ox//L-DEHYDRO-ASCORBATE/Cytochromes-C554-Red/PROTON.79. | 2 an oxidized cytochrome c554 + L-ascorbate -> H+ + L-dehydro-ascorbate + 2 a reduced cytochrome c554 | cytosol | - | - | -
RXN-12876-ASCORBATE/Oxidized-CycA1-cytochromes//L-DEHYDRO-ASCORBATE/Reduced-CycA1-cytochromes/PROTON.91. | 2 an oxidized CycA1 cytochrome + L-ascorbate -> H+ + L-dehydro-ascorbate + 2 a reduced CycA1 cytochrome | cytosol | - | - | -
NUCLEOSIDE-TRIPHOSPHATASE-RXN-DCTP/WATER//DCDP/Pi/PROTON.27. | H2O + dCTP -> H+ + phosphate + dCDP | cytosol | - | G_PHVUL.005G092700 [PHVUL.005G092700] or G_PHVUL.002G116601 [PHVUL.002G116601] or G_PHVUL.003G202500 [PHVUL.003G202500] or G_PHVUL.003G279000 [PHVUL.003G279000] or G_PHVUL.004G077550 [PHVUL.004G077550] or G_PHVUL.001G099900 [PHVUL.001G099900] or G_PHVUL.001G100100 [PHVUL.001G100100] or G_PHVUL.001G096900 [PHVUL.001G096900] or G_PHVUL.006G017211 [PHVUL.006G017211] or G_PHVUL.002G084900 [PHVUL.002G084900] or G_PHVUL.002G120700 [PHVUL.002G120700] | -
RXN-14024-TTP/WATER//TMP/Pi/PROTON.25. | 2 H2O + dTTP -> 2 H+ + 2 phosphate + dTMP | cytosol | - | G_PHVUL.002G120700 [PHVUL.002G120700] or G_PHVUL.002G084900 [PHVUL.002G084900] or G_PHVUL.006G017211 [PHVUL.006G017211] or G_PHVUL.001G096900 [PHVUL.001G096900] or G_PHVUL.001G100100 [PHVUL.001G100100] or G_PHVUL.001G099900 [PHVUL.001G099900] or G_PHVUL.004G077550 [PHVUL.004G077550] or G_PHVUL.003G279000 [PHVUL.003G279000] or G_PHVUL.003G202500 [PHVUL.003G202500] | -
NUCLEOTIDE-PYROPHOSPHATASE-RXN-TTP/WATER//TMP/PPI/PROTON.26. | H2O + dTTP <-> H+ + diphosphate + dTMP | cytosol | - | G_PHVUL.003G210800 [PHVUL.003G210800] or G_PHVUL.011G014800 [PHVUL.011G014800] or G_PHVUL.004G176900 [PHVUL.004G176900] or G_PHVUL.007G236950 [PHVUL.007G236950] or G_PHVUL.002G303900 [PHVUL.002G303900] | -
ACYL-COA-HYDROLASE-RXN-PROPIONYL-COA/WATER//PROPIONATE/CO-A/PROTON.44. | H2O + propanoyl-CoA -> H+ + CoA + propanoate | cytosol | - | G_PHVUL.010G098200 [PHVUL.010G098200] or G_PHVUL.010G093700 [PHVUL.010G093700] or G_PHVUL.010G148100 [PHVUL.010G148100] or G_PHVUL.003G058900 [PHVUL.003G058900] or G_PHVUL.009G160000 [PHVUL.009G160000] or G_PHVUL.008G263600 [PHVUL.008G263600] or G_PHVUL.008G073300 [PHVUL.008G073300] or G_PHVUL.008G065700 [PHVUL.008G065700] or G_PHVUL.008G050200 [PHVUL.008G050200] | -
RXN-8089 | H2O + oxygen + cinnamaldehyde -> H+ + cinnamate + hydrogen peroxide | cytosol | 1.2.3.9 | G_PHVUL.002G066900 [PHVUL.002G066900] or G_PHVUL.002G311300 [PHVUL.002G311300] or G_PHVUL.006G098100 [PHVUL.006G098100] or G_PHVUL.001G009200 [PHVUL.001G009200] or G_PHVUL.004G168600 [PHVUL.004G168600] or G_PHVUL.008G210000 [PHVUL.008G210000] or G_PHVUL.008G209900 [PHVUL.008G209900] or G_PHVUL.L001845 [PHVUL.L001845] or G_PHVUL.009G171700 [PHVUL.009G171700] or G_PHVUL.009G014800 [PHVUL.009G014800] or G_PHVUL.009G014900 [PHVUL.009G014900] | -
RXN-7763-CPD-7025/DUTP//PHYTYL-PYROPHOSPHATE/DUDP.41. | phytyl monophosphate + dUTP -> phytyl diphosphate + dUDP | cytosol | - | - | -
RXN-10745-NADPH/PROTON/OXYGEN-MOLECULE//HYDROGEN-PEROXIDE/NADP.53. | H+ + NADPH + oxygen -> NADP+ + hydrogen peroxide | cytosol | - | G_PHVUL.003G106301 [PHVUL.003G106301] or G_PHVUL.003G184900 [PHVUL.003G184900] or G_PHVUL.009G224100 [PHVUL.009G224100] or G_PHVUL.009G159200 [PHVUL.009G159200] or G_PHVUL.008G100700 [PHVUL.008G100700] or G_PHVUL.007G196800 [PHVUL.007G196800] or G_PHVUL.006G090200 [PHVUL.006G090200] or G_PHVUL.002G160700 [PHVUL.002G160700] or G_PHVUL.002G293700 [PHVUL.002G293700] or G_PHVUL.002G279700 [PHVUL.002G279700] | -
CONIFERIN-BETA-GLUCOSIDASE-RXN-CPD-1777/WATER//CONIFERYL-ALCOHOL/ALPHA-GLUCOSE.48. | H2O + coniferin -> coniferyl alcohol + alpha-D-glucopyranose | cytosol | - | - | -
(Z)-3-ureidoacrylate peracid amidohydrolase | H+ + H2O + (Z)-3-ureidoacrylate peracid -> CO2 + ammonium + (Z)-3-peroxyaminoacrylate | cytosol | 3.5.1.110 | G_PHVUL.010G147700 [PHVUL.010G147700] or G_PHVUL.010G147800 [PHVUL.010G147800] | -
PYRROLINECARBREDUCT-RXN-PRO/NAD//L-DELTA1-PYRROLINE_5-CARBOXYLATE/NADH/PROTON.54. | 2 H+ + NADH + (S)-1-pyrroline-5-carboxylate -> NAD+ + L-proline | cytosol | - | G_PHVUL.001G124300 [PHVUL.001G124300] | -
RXN-14024-DUTP/WATER//DUMP/Pi/PROTON.27. | 2 H2O + dUTP -> 2 H+ + 2 phosphate + dUMP | cytosol | - | G_PHVUL.002G120700 [PHVUL.002G120700] or G_PHVUL.002G084900 [PHVUL.002G084900] or G_PHVUL.006G017211 [PHVUL.006G017211] or G_PHVUL.001G096900 [PHVUL.001G096900] or G_PHVUL.001G100100 [PHVUL.001G100100] or G_PHVUL.001G099900 [PHVUL.001G099900] or G_PHVUL.004G077550 [PHVUL.004G077550] or G_PHVUL.003G279000 [PHVUL.003G279000] or G_PHVUL.003G202500 [PHVUL.003G202500] | -
RXN-14994-CPD-15643/NAD//CPD-10750/NADH/PROTON.37. | NAD+ + UDP-N-acetyl-beta-L-pneumosamine <-> H+ + NADH + UDP-2-acetamido-2,6-dideoxy-beta-L-arabino-hex-4-ulose | cytosol | - | G_PHVUL.001G101300 [PHVUL.001G101300] | -
RXN-14994-CPD-15643/NADP//CPD-10750/NADPH/PROTON.39. | NADP+ + UDP-N-acetyl-beta-L-pneumosamine <-> H+ + NADPH + UDP-2-acetamido-2,6-dideoxy-beta-L-arabino-hex-4-ulose | cytosol | - | G_PHVUL.001G101300 [PHVUL.001G101300] | -
ALCOHOL-DEHYDROG-GENERIC-RXN-CPD-13229/NAD//CPD-13228/NADH/PROTON.37. | NAD+ + (E)-2-pentenol <-> H+ + NADH + (E)-2-pentenal | cytosol | - | G_PHVUL.009G149500 [PHVUL.009G149500] or G_PHVUL.009G134700 [PHVUL.009G134700] or G_PHVUL.011G018000 [PHVUL.011G018000] or G_PHVUL.L002337 [PHVUL.L002337] or G_PHVUL.008G104700 [PHVUL.008G104700] or G_PHVUL.008G207700 [PHVUL.008G207700] or G_PHVUL.008G207800 [PHVUL.008G207800] or G_PHVUL.008G207900 [PHVUL.008G207900] or G_PHVUL.004G136700 [PHVUL.004G136700] or G_PHVUL.007G154200 [PHVUL.007G154200] or G_PHVUL.001G064000 [PHVUL.001G064000] or G_PHVUL.001G067300 [PHVUL.001G067300] or G_PHVUL.001G167100 [PHVUL.001G167100] or G_PHVUL.006G222201 [PHVUL.006G222201] | -
HYDROXYPYRUVATE-REDUCTASE-RXN-GLYCERATE/NADP//OH-PYR/NADPH/PROTON.36. | NADP+ + (R)-glycerate -> H+ + NADPH + hydroxypyruvate | cytosol | - | G_PHVUL.010G087300 [PHVUL.010G087300] or G_PHVUL.010G149000 [PHVUL.010G149000] or G_PHVUL.010G087100 [PHVUL.010G087100] or G_PHVUL.010G086901 [PHVUL.010G086901] or G_PHVUL.005G002200 [PHVUL.005G002200] or G_PHVUL.007G019300 [PHVUL.007G019300] | -
RXN-15029-CPD-7733/NADH/OXYGEN-MOLECULE/PROTON//CPD-15913/NAD/WATER.58. | H+ + NADH + oxygen + aurachin C -> H2O + NAD+ + aurachin C epoxide | cytosol | - | G_PHVUL.007G016700 [PHVUL.007G016700] or G_PHVUL.001G053900 [PHVUL.001G053900] or G_PHVUL.002G000800 [PHVUL.002G000800] | -
TSA-REDUCT-RXN-GLYCERATE/NADP//TARTRONATE-S-ALD/NADPH/PROTON.46. | NADP+ + (R)-glycerate <-> H+ + NADPH + tartronate semialdehyde | cytosol | - | G_PHVUL.002G308500 [PHVUL.002G308500] or G_PHVUL.002G249900 [PHVUL.002G249900] | -
RXN-14503-CPD-15377//XYLOSE.18. | aldehydo-D-xylose <-> alpha-D-xylopyranose | cytosol | - | - | -
XYLISOM-RXN-XYLOSE//D-XYLULOSE.19. | alpha-D-xylopyranose <-> D-xylulose | cytosol | - | G_PHVUL.003G148700 [PHVUL.003G148700] | -
XYLISOM-RXN-BETA-D-XYLOSE//D-XYLULOSE.26. | beta-D-xylopyranose <-> D-xylulose | cytosol | - | G_PHVUL.003G148700 [PHVUL.003G148700] | -
XYLISOM-RXN-CPD-15377//D-XYLULOSE.22. | aldehydo-D-xylose <-> D-xylulose | cytosol | - | G_PHVUL.003G148700 [PHVUL.003G148700] | -
RXN-8773-XYLITOL/NADP//XYLOSE/NADPH/PROTON.34. | NADP+ + xylitol <-> H+ + NADPH + alpha-D-xylopyranose | cytosol | - | G_PHVUL.008G091300 [PHVUL.008G091300] | -
D-XYLOSE-1-DEHYDROGENASE-NADP+-RXN-XYLOSE/NADP//CPD-360/NADPH/PROTON.34. | NADP+ + alpha-D-xylopyranose <-> H+ + NADPH + D-xylono-1,5-lactone | cytosol | - | G_PHVUL.004G087200 [PHVUL.004G087200] or G_PHVUL.004G134400 [PHVUL.004G134400] or G_PHVUL.004G087400 [PHVUL.004G087400] | -
D-XYLOSE-1-DEHYDROGENASE-NADP+-RXN-BETA-D-XYLOSE/NADP//CPD-360/NADPH/PROTON.41. | NADP+ + beta-D-xylopyranose <-> H+ + NADPH + D-xylono-1,5-lactone | cytosol | - | G_PHVUL.004G087200 [PHVUL.004G087200] or G_PHVUL.004G134400 [PHVUL.004G134400] or G_PHVUL.004G087400 [PHVUL.004G087400] | -
(Z)-2-methylureidoacrylate-peracid amidohydrolase | H2O + (Z)-2-methylureidoacrylate peracid <-> H+ + carbamate + (Z)-2-methyl-peroxyaminoacrylate | cytosol | - | G_PHVUL.010G147700 [PHVUL.010G147700] or G_PHVUL.010G147800 [PHVUL.010G147800] | -
RXN-20153-CPD-18/ACETYL-COA//CPD-17346/CO-A.34. | CoA + (11Z,14Z)-3-oxoicosadienoyl-CoA -> acetyl-CoA + linoleoyl-CoA | cytosol | - | G_PHVUL.007G236600 [PHVUL.007G236600] or G_PHVUL.003G011600 [PHVUL.003G011600] | -
RXN-20155 | acetyl-CoA + a [protein] S-acetyl-L-cysteine <-> acetoacetyl-CoA + a [protein]-L-cysteine | cytosol | - | G_PHVUL.003G087600 [PHVUL.003G087600] or G_PHVUL.008G288400 [PHVUL.008G288400] or G_PHVUL.008G161300 [PHVUL.008G161300] or G_PHVUL.007G236600 [PHVUL.007G236600] or G_PHVUL.003G011600 [PHVUL.003G011600] | -
RXN-20154 | acetyl-CoA + a [protein]-L-cysteine <-> CoA + a [protein] S-acetyl-L-cysteine | cytosol | - | G_PHVUL.003G087600 [PHVUL.003G087600] or G_PHVUL.008G288400 [PHVUL.008G288400] or G_PHVUL.008G161300 [PHVUL.008G161300] | -
Acetyl-CoA:N-acetylneuraminate 9-O-acetyltransferase | acetyl-CoA + N-acetylneuraminate <-> CoA + N-acetyl-9-O-acetylneuraminate | cytosol | 2.3.1.45 | G_PHVUL.003G117800 [PHVUL.003G117800] or G_PHVUL.002G197200 [PHVUL.002G197200] | -
RXN-7864-CPD0-1123/ACETYL-COA//N-ACETYL-9-O-ACETYLNEURAMINATE/CO-A.58. | acetyl-CoA + N-acetyl-beta-neuraminate <-> CoA + N-acetyl-9-O-acetylneuraminate | cytosol | - | G_PHVUL.003G117800 [PHVUL.003G117800] or G_PHVUL.002G197200 [PHVUL.002G197200] | -
2.3.1.45-RXN-CPD0-1123/ACETYL-COA//CPD-1803/CO-A.36. | acetyl-CoA + N-acetyl-beta-neuraminate <-> CoA + N-acetyl-7-O-acetylneuraminate | cytosol | - | G_PHVUL.003G117800 [PHVUL.003G117800] or G_PHVUL.002G197200 [PHVUL.002G197200] | -
2.3.1.45-RXN | acetyl-CoA + N-acetylneuraminate <-> CoA + N-acetyl-7-O-acetylneuraminate | cytosol | 2.3.1.45 | G_PHVUL.003G117800 [PHVUL.003G117800] or G_PHVUL.002G197200 [PHVUL.002G197200] | -
RXN-14409 | aldehydo-D-galactose <-> Galactose | cytosol | - | - | -
RXN-12940-CPD-13985/NADP//CPD-13380/NADPH/PROTON.39. | NADP+ + dTDP-4-dehydro-2,6-dideoxy-alpha-D-allose <-> 2 H+ + NADPH + dTDP-2,6-dideoxy-D-glycero-hex-2-enos-4-ulose | cytosol | - | G_PHVUL.007G274000 [PHVUL.007G274000] | -
RXN-12940-CPD-13985/NAD//CPD-13380/NADH/PROTON.37. | NAD+ + dTDP-4-dehydro-2,6-dideoxy-alpha-D-allose <-> 2 H+ + NADH + dTDP-2,6-dideoxy-D-glycero-hex-2-enos-4-ulose | cytosol | - | G_PHVUL.007G274000 [PHVUL.007G274000] | -
RXN-7678-CPD-7016/NAD//CHLOROPHYLL-B/NADH.33. | NADH + chlorophyll b -> NAD+ + 71-hydroxychlorophyll a | cytosol | - | G_PHVUL.011G185400 [PHVUL.011G185400] or G_PHVUL.004G163900 [PHVUL.004G163900] | -
GALACTONOLACTONE-DEHYDROGENASE-RXN-CPD-330/Cytochromes-C554-Ox//ASCORBATE/Cytochromes-C554-Red/PROTON.67. | L-galactono-1,4-lactone + 2 an oxidized cytochrome c554 -> 3 H+ + 2 a reduced cytochrome c554 + L-ascorbate | cytosol | - | G_PHVUL.007G247900 [PHVUL.007G247900] | -
RXN-12959-CTP/CPD-17375//CDP/CPD-17373/PROTON.36. | CTP + 1-[18-hydroxyoeoyl]-2-[18-hydroxy-linoleoyl]-sn-glycerol -> H+ + CDP + 1-[18-hydroxyoeoyl]-2-[18-hydroxy-lioleoyl]-sn-glycerol 3-phosphate | cytosol | - | - | -
RXN-13926-CPD-8619/NADP//CPD-8620/CARBON-DIOXIDE/NADPH.45. | NADP+ + 4alpha-carboxy-5alpha-cholesta-8-en-3beta-ol -> NADPH + CO2 + 5alpha-cholesta-8-en-3-one | cytosol | - | G_PHVUL.009G084200 [PHVUL.009G084200] or G_PHVUL.011G053200 [PHVUL.011G053200] or G_PHVUL.001G000700 [PHVUL.001G000700] | -
RXN-16765 | NADPH -> 1,2-dihydro-beta-NADP | cytosol | - | - | -